Ribosome - Klebsiella pneumoniae subsp. pneumoniae KPNIH27
KEGG pathway kpz03010
Organism: Klebsiella pneumoniae subsp. pneumoniae KPNIH27 (Prokaryotes > Bacteria > Enterobacteria > Klebsiella)
Projected from a reference pathway through KEGG orthologs, so not all of it need apply to this organism.
Only part of this genome's gene assignments is listed here.
Class: Genetic Information Processing > Translation

Genes:
* KPNIH27_00075: 16S ribosomal RNA [K01977]
* KPNIH27_00585: 16S ribosomal RNA [K01977]
* KPNIH27_01040: 16S ribosomal RNA [K01977]
* KPNIH27_01260: 16S ribosomal RNA [K01977]
* KPNIH27_02905: 16S ribosomal RNA [K01977]
* KPNIH27_04550: 16S ribosomal RNA [K01977]
* KPNIH27_19360: 16S ribosomal RNA [K01977]
* KPNIH27_22990: 16S ribosomal RNA [K01977]
* KPNIH27_00085: 23S ribosomal RNA [K01980]
* KPNIH27_00600: 23S ribosomal RNA [K01980]
* KPNIH27_01055: 23S ribosomal RNA [K01980]
* KPNIH27_01270: 23S ribosomal RNA [K01980]
* KPNIH27_02915: 23S ribosomal RNA [K01980]
* KPNIH27_04565: 23S ribosomal RNA [K01980]
* KPNIH27_19350: 23S ribosomal RNA [K01980]
* KPNIH27_22985: 23S ribosomal RNA [K01980]
* KPNIH27_00090: 5S ribosomal RNA [K01985]
* KPNIH27_00605: 5S ribosomal RNA [K01985]
* KPNIH27_01060: 5S ribosomal RNA [K01985]
* KPNIH27_01275: 5S ribosomal RNA [K01985]
* KPNIH27_02920: 5S ribosomal RNA [K01985]
* KPNIH27_04570: 5S ribosomal RNA [K01985]
* KPNIH27_19345: 5S ribosomal RNA [K01985]
* KPNIH27_22970: 5S ribosomal RNA [K01985]
* KPNIH27_22980: 5S ribosomal RNA [K01985]
* KPNIH27_01120: 50S ribosomal protein L1 [K02863]
* rplJ (KPNIH27_01125): 50S ribosomal protein L10 [K02864]
* KPNIH27_01115: 50S ribosomal protein L11 [K02867]
* KPNIH27_22790: 50S ribosomal protein L13 [K02871]
* KPNIH27_23145: 50S ribosomal protein L14 [K02874]
* KPNIH27_23100: 50S ribosomal protein L15 [K02876]
* KPNIH27_23160: 50S ribosomal protein L16 [K02878]
* rplQ (KPNIH27_23070): 50S ribosomal protein L17 [K02879]
* KPNIH27_23115: 50S ribosomal protein L18 [K02881]
* KPNIH27_19435: 50S ribosomal protein L19 [K02884]
* KPNIH27_23180: 50S ribosomal protein L2 [K02886]
* rplT (KPNIH27_15150): 50S ribosomal protein L20 [K02887]
* rplU (KPNIH27_22620): 50S ribosomal protein L21 [K02888]
* KPNIH27_23170: 50S ribosomal protein L22 [K02890]
* rplW (KPNIH27_23185): 50S ribosomal protein L23 [K02892]
* rplX (KPNIH27_23140): 50S ribosomal protein L24 [K02895]
* KPNIH27_17600: 50S ribosomal protein L25 [K02897]
* rpmA (KPNIH27_22615): 50S ribosomal protein L27 [K02899]
* rpmB (KPNIH27_24530): 50S ribosomal protein L28 [K02902]
* KPNIH27_23155: 50S ribosomal protein L29 [K02904]
* KPNIH27_23195: 50S ribosomal protein L3 [K02906]
* rpmD (KPNIH27_23105): 50S ribosomal protein L30 [K02907]
* rpmE (KPNIH27_00450): 50S ribosomal protein L31 [K02909]
* KPNIH27_05760: 50S ribosomal protein L31 [K02909]
* rpmF (KPNIH27_09285): 50S ribosomal protein L32 [K02911]
* rpmG (KPNIH27_24525): 50S ribosomal protein L33 [K02913]
* rpmH (KPNIH27_25245): 50S ribosomal protein L34 [K02914]
* KPNIH27_15155: 50S ribosomal protein L35 [K02916]
* rpmJ (KPNIH27_05765): 50S ribosomal protein L36 [K02919]
* rplD (KPNIH27_23190): 50S ribosomal protein L4 [K02926]
* KPNIH27_23135: 50S ribosomal protein L5 [K02931]
* KPNIH27_23120: 50S ribosomal protein L6 [K02933]
* rplL (KPNIH27_01130): 50S ribosomal protein L7/L12 [K02935]
* rplI (KPNIH27_02255): 50S ribosomal protein L9 [K02939]
* rpsA (KPNIH27_08585): 30S ribosomal protein S1 [K02945]
* rpsJ (KPNIH27_23200): 30S ribosomal protein S10 [K02946]
* KPNIH27_23085: 30S ribosomal protein S11 [K02948]
* KPNIH27_23235: 30S ribosomal protein S12 [K02950]
* KPNIH27_23090: 30S ribosomal protein S13 [K02952]
* rpsN (KPNIH27_23130): 30S ribosomal protein S14 [K02954]
* KPNIH27_22505: 30S ribosomal protein S15 [K02956]
* KPNIH27_19450: 30S ribosomal protein S16 [K02959]
* KPNIH27_23150: 30S ribosomal protein S17 [K02961]
* rpsR (KPNIH27_02250): 30S ribosomal protein S18 [K02963]
* KPNIH27_23175: 30S ribosomal protein S19 [K02965]
* KPNIH27_04385: 30S ribosomal protein S2 [K02967]
* rpsT (KPNIH27_03600): 30S ribosomal protein S20 [K02968]
* rpsU (KPNIH27_21975): 30S ribosomal protein S21 [K02970]
* KPNIH27_23165: 30S ribosomal protein S3 [K02982]
* KPNIH27_23080: 30S ribosomal protein S4 [K02986]
* KPNIH27_23110: 30S ribosomal protein S5 [K02988]
* rpsF (KPNIH27_02240): 30S ribosomal protein S6 [K02990]
* KPNIH27_23230: 30S ribosomal protein S7 [K02992]
* KPNIH27_23125: 30S ribosomal protein S8 [K02994]
* KPNIH27_22785: 30S ribosomal protein S9 [K02996]
